Cardiolipin Biosynthesis CL(20:4(5Z,8Z,11Z,14Z)/18:2(9Z,11Z)/20:4(5Z,8Z,11Z,14Z)/20:4(5Z,8Z,11Z,14Z)) (SMP0323585)

Organism: Mus musculus
Category: Metabolite Pathway / Metabolic

Reactions among these elements
1. Dihydroxyacetone phosphate + NADH => Glycerol 3-phosphate + NAD; catalyst: Glycerol-3-phosphate dehydrogenase [NAD(+)], cytoplasmic (Gpd1)
2. Arachidonyl-CoA + Glycerol 3-phosphate => Coenzyme A + LysoPA(20:4(5Z,8Z,11Z,14Z)/0:0); catalyst: Glycerol-3-phosphate acyltransferase (Gpam)

Proteins
Glycerol-3-phosphate dehydrogenase [NAD(+)], cytoplasmic (Gpd1, P13707); Glycerol-3-phosphate dehydrogenase [NAD(+)], cytoplasmic (Gpd1, Q5DTS5); 1-Acyl-sn-glycerol-3-phosphate acyltransferase epsilon (Agpat5, Q9D1E8); 1-acyl-sn-glycerol-3-phosphate acyltransferase epsilon (Agpat5, Q8CGN6); Phosphatidate cytidylyltransferase 2 (Cds2, Q99L43); Phosphatidate cytidylyltransferase 2 (Cds2, Q6NSU1); CDP-diacylglycerol--glycerol-3-phosphate 3-phosphatidyltransferase, mitochondrial (Pgs1, Q8BHF7); CDP-diacylglycerol--glycerol-3-phosphate 3-phosphatidyltransferase, mitochondrial (Pgs1, Q8R4R7); Phosphatidylglycerophosphatase and protein-tyrosine phosphatase 1 (Ptpmt1, Q66GT5); Phosphatidylglycerophosphatase and protein-tyrosine phosphatase 1 (Ptpmt1, Q9D622); Glycerol-3-phosphate acyltransferase; Cardiolipin synthase

Genes in the diagram
Gpam, Crls1

Metabolites
(9Z,11Z)-Octadecadienoyl-CoA; Arachidonyl-CoA; CDP-DG(20:4(5Z,8Z,11Z,14Z)/20:4(5Z,8Z,11Z,14Z)); Coenzyme A; Cytidine monophosphate; Cytidine triphosphate; Dihydroxyacetone phosphate; Glycerol 3-phosphate; Hydrogen Ion; LysoPA(20:4(5Z,8Z,11Z,14Z)/0:0); NAD; NADH; PG(16:0/16:0); Phosphate; Pyrophosphate; Water

Summary
Cardiolipin (CL) is an important component of the inner mitochondrial membrane where it constitutes about 20% of the total lipid composition. It is essential for the optimal function of numerous enzymes that are involved in mitochondrial energy metabolism (Wikipedia). Cardiolipin biosynthesis occurs mainly in the mitochondria, but there also exists an alternative synthesis route for CDP-diacylglycerol that takes place in the endoplasmic reticulum. This second route may supplement this pathway. All membrane-localized enzymes are coloured dark green in the image. First, dihydroxyacetone phosphate (or glycerone phosphate) from glycolysis is used by the cytosolic enzyme glycerol-3-phosphate dehydrogenase [NAD(+)] to synthesize sn-glycerol 3-phosphate. Second, the mitochondrial outer membrane enzyme glycerol-3-phosphate acyltransferase esterifies an acyl-group to the sn-1 position of sn-glycerol 3-phosphate to form 1-acyl-sn-glycerol 3-phosphate (lysophosphatidic acid or LPA). Third, the enzyme 1-acyl-sn-glycerol-3-phosphate acyltransferase converts LPA into phosphatidic acid (PA or 1,2-diacyl-sn-glycerol 3-phosphate) by esterifying an acyl-group to the sn-2 position of the glycerol backbone. PA is then transferred to the inner mitochondrial membrane to continue cardiolipin synthesis. Fourth, magnesium-dependent phosphatidate cytidylyltransferase catalyzes the conversion of PA into CDP-diacylglycerol. Fifth, CDP-diacylglycerol--glycerol-3-phosphate 3-phosphatidyltransferase synthesizes phosphatidylglycerophosphate (PGP). Sixth, phosphatidylglycerophosphatase and protein-tyrosine phosphatase dephosphorylates PGP to form phosphatidylglycerol (PG). Last, cardiolipin synthase catalyzes the synthesis of cardiolipin by transferring a phosphatidyl group from a second CDP-diacylglycerol to PG. It requires a divalent metal cation cofactor.

References
PMID 3027100, PMID 3755721, PMID 3015943, PMID 1721057, PMID 16682971, PMID 16141072